One subsystem of SGB_006 (petemeng/metagenomics-best-practices), a genome-scale metabolic model of an organism or community that the file does not name: 3 reactions and 1 gene.

- S-Adenosyl-L-methionine + Demethylphylloquinone → H+ + S-Adenosyl-homocysteine + Vitamin K1 in the cytosol. rxn04674 (EC 2.1.1.163), encoded by SGB_006__k141_14946_12.
- S-Adenosyl-L-methionine + 2-Demethylmenaquinol 8 → H+ + S-Adenosyl-homocysteine + Menaquinol 8 in the cytosol. S-adenosylmethione:2-demthylmenaquinole methyltransferase (menaquinone 8) (EC 2.1.1.163), encoded by SGB_006__k141_14946_12.
- S-Adenosyl-L-methionine + 2-[(2E,6E,10E,14E,18E)-3,7,11,15,19,23-hexamethyltetracosa-2,6,10,14,18,22-hexaen-1-yl]naphthalene-1,4-diol → H+ + S-Adenosyl-homocysteine + Menaquinol6 in the cytosol. RXN-9220 (EC 2.1.1.163), encoded by SGB_006__k141_14946_12.

Subsystem: menaquinol-12 biosynthesis